AGORA2 Vibrio parahaemolyticus BB22OP: Plant polysaccharide degradation
Organism: Vibrio parahaemolyticus BB22OP
4 reactions and 3 genes.

reaction | equation | compartment | EC | gene rule | PMID
UDP-apiose:apigenin 7-O-beta-D-glucoside 2-O-beta-D-apiofuranosyltransferase | Apigenin 7-O-beta-D-glucoside + UDP-apiose <-> Apigenin 7-O-[beta-D-apiosyl-(1->2)-beta-D-glucoside] + H+ + UDP | cytosol | - | VPBB_RS02840 | -
a-galactosidase (melibiose) | H2O + Melibiose -> D-Galactose + D-glucose | cytosol | 3.2.1.22 | WP_015296539.1 or VPBB_RS05565 | -
a-galactosidase (stachyose) | H2O + Stachyose <-> D-Galactose + Raffinose | cytosol | 3.2.1.22 | WP_015296539.1 or VPBB_RS05565 | -
Raffinose galactohydrolase | H2O + Raffinose -> D-Galactose + Sucrose | cytosol | 3.2.1.22 | VPBB_RS05565 or WP_015296539.1 | -